A KEGG organism pathway
Organism: Streptococcus didelphis (Prokaryotes > Bacteria > Bacilli > Streptococcus)
Genes are placed on KEGG's reference pathway by orthology. The organism may not use every step.
Only part of this genome's gene assignments is listed here.

Reaction sequence 1:
Step 1: ADP => dADP. dADP + Thioredoxin disulfide + H2O <=> Thioredoxin + ADP (R02017, EC 1.17.4.1). Catalysed by ribonucleoside-diphosphate reductase alpha chain: nrdE (N1495_03870); ribonucleoside-diphosphate reductase beta chain: nrdF (N1495_02515).
Step 2: dADP <=> dATP. ATP + dADP <=> ADP + dATP (R01137, EC 2.7.4.6). Catalysed by nucleoside-diphosphate kinase: ndk (N1495_04535).
Step 3: New starting compound: GDP => dGDP. dGDP + Thioredoxin disulfide + H2O <=> GDP + Thioredoxin (R02019, EC 1.17.4.1). Catalysed by ribonucleoside-diphosphate reductase alpha chain: nrdE; ribonucleoside-diphosphate reductase beta chain: nrdF.
Step 4: dGDP <=> dGTP. ATP + dGDP <=> ADP + dGTP (R01857, EC 2.7.4.6). Catalysed by nucleoside-diphosphate kinase: ndk.
Step 5: New starting compound: CDP => dCDP. dCDP + Thioredoxin disulfide + H2O <=> Thioredoxin + CDP (R02024, EC 1.17.4.1). Catalysed by ribonucleoside-diphosphate reductase alpha chain: nrdE; ribonucleoside-diphosphate reductase beta chain: nrdF.
Step 6: dCDP <=> dCTP. ATP + dCDP <=> ADP + dCTP (R02326, EC 2.7.4.6). Catalysed by nucleoside-diphosphate kinase: ndk.
Step 7: New starting compound: UDP <=> dUDP. dUDP + Thioredoxin disulfide + H2O <=> Thioredoxin + UDP (R02018, EC 1.17.4.1). Catalysed by ribonucleoside-diphosphate reductase alpha chain: nrdE; ribonucleoside-diphosphate reductase beta chain: nrdF.
Step 8: dUDP <=> dUTP. ATP + dUDP <=> ADP + dUTP (R02331, EC 2.7.4.6). Catalysed by nucleoside-diphosphate kinase: ndk.

Reaction sequence 2 (genes listed for only part of it):
Step 1: UDP <=> dUDP. Reaction R02018 (nrdE, nrdF), as in step 7 of reaction sequence 1.
Step 2: dUDP <=> dUTP. Reaction R02331 (ndk), as in step 8 of reaction sequence 1.
Step 3: dUTP => dUMP. Reaction R02100.
Step 4: dUMP => dTMP. Reaction R02101 or R06613.
Step 5: dTMP => dTDP. ATP + dTMP <=> ADP + dTDP (R02094, EC 2.7.4.9). Catalysed by dTMP kinase: tmk (N1495_07420).
Step 6: dTDP <=> dTTP. ATP + dTDP <=> ADP + dTTP (R02093, EC 2.7.4.6). Catalysed by nucleoside-diphosphate kinase: ndk.

Reaction sequence 3 (genes listed for only part of it):
Step 1: UMP <=> UDP. ATP + UMP <=> ADP + UDP (R00158, EC 2.7.4.22). Catalysed by uridylate kinase: pyrH (N1495_07200).
Step 2: UDP <=> UTP. ATP + UDP <=> ADP + UTP (R00156, EC 2.7.4.6). Catalysed by nucleoside-diphosphate kinase: ndk.
Step 3: UTP => CTP. Reaction R00571 or R00573.
Step 4: CTP <=> CDP. ATP + CDP <=> ADP + CTP (R00570, EC 2.7.4.6). Catalysed by nucleoside-diphosphate kinase: ndk.

Reaction sequence 4 (genes listed for only part of it):
Step 1: IMP => N6-(1,2-Dicarboxyethyl)-AMP. GTP + IMP + L-Aspartate <=> GDP + Orthophosphate + N6-(1,2-Dicarboxyethyl)-AMP (R01135, EC 6.3.4.4). Catalysed by adenylosuccinate synthase: N1495_08905.
Step 2: N6-(1,2-Dicarboxyethyl)-AMP => AMP. Reaction R01083.
Step 3: AMP <=> ADP. Reaction R00127 or R00333.
Step 4: ADP <=> ATP. ATP + NDP <=> ADP + Nucleoside triphosphate (R00331, EC 2.7.4.6). Catalysed by nucleoside-diphosphate kinase: ndk.

Reaction sequence 5 (genes listed for only part of it):
Step 1: IMP => Xanthosine 5'-phosphate. IMP + NAD+ + H2O <=> Xanthosine 5'-phosphate + NADH + H+ (R01130, EC 1.1.1.205). Catalysed by IMP dehydrogenase: guaB (N1495_02835).
Step 2: Xanthosine 5'-phosphate => GMP. Reaction R01230 or R01231.
Step 3: GMP <=> GDP. Reaction R00332.
Step 4: GDP <=> GTP. ATP + GDP <=> ADP + GTP (R00330, EC 2.7.4.6). Catalysed by nucleoside-diphosphate kinase: ndk.

Further reactions:
Inosine <=> Hypoxanthine. Inosine + Orthophosphate <=> Hypoxanthine + alpha-D-Ribose 1-phosphate (R01863, EC 2.4.2.1). Catalysed by purine-nucleoside phosphorylase: deoD (N1495_04650).
Guanosine <=> Guanine. Guanosine + Orthophosphate <=> Guanine + alpha-D-Ribose 1-phosphate (R02147, EC 2.4.2.1). Catalysed by purine-nucleoside phosphorylase: deoD.
Hypoxanthine => IMP. IMP + Diphosphate <=> Hypoxanthine + 5-Phospho-alpha-D-ribose 1-diphosphate (R01132, EC 2.4.2.8). Catalysed by hypoxanthine phosphoribosyltransferase: hpt (N1495_02965).
GMP => IMP. IMP + Ammonia + NADP+ <=> GMP + NADPH + H+ (R01134, EC 1.7.1.7). Catalysed by GMP reductase: guaC (N1495_05465).
Deoxyguanosine <=> Guanine. Deoxyguanosine + Orthophosphate <=> Guanine + 2-Deoxy-D-ribose 1-phosphate (R01969, EC 2.4.2.1). Catalysed by purine-nucleoside phosphorylase: deoD.
Guanine => GMP. GMP + Diphosphate <=> Guanine + 5-Phospho-alpha-D-ribose 1-diphosphate (R01229, EC 2.4.2.8). Catalysed by hypoxanthine phosphoribosyltransferase: hpt.
Uracil => UMP. UMP + Diphosphate <=> Uracil + 5-Phospho-alpha-D-ribose 1-diphosphate (R00966, EC 2.4.2.9). Catalysed by uracil phosphoribosyltransferase: upp (N1495_07470); pyrimidine operon attenuation protein / uracil phosphoribosyltransferase: pyrR (N1495_05865).
UMP => Uridine. UMP + H2O <=> Uridine + Orthophosphate (R00963, EC 3.1.3.-). Catalysed by pyrimidine 5'-nucleotidase: N1495_04610.
Uridine => UMP. ATP + Uridine <=> ADP + UMP (R00964, EC 2.7.1.48). Catalysed by uridine kinase: udk (N1495_03905).
Uridine => UMP. GTP + Uridine <=> GDP + UMP (R00968, EC 2.7.1.48). Catalysed by uridine kinase: udk.
CMP => Cytidine. CMP + H2O <=> Cytidine + Orthophosphate (R00511, EC 3.1.3.-). Catalysed by pyrimidine 5'-nucleotidase: N1495_04610.
Cytidine => CMP. ATP + Cytidine <=> ADP + CMP (R00513, EC 2.7.1.48). Catalysed by uridine kinase: udk.
Cytidine => CMP. GTP + Cytidine <=> GDP + CMP (R00517, EC 2.7.1.48). Catalysed by uridine kinase: udk.
dUMP => dUDP. ATP + dUMP <=> ADP + dUDP (R02098, EC 2.7.4.9). Catalysed by dTMP kinase: tmk.
dUMP => Deoxyuridine. dUMP + H2O <=> Deoxyuridine + Orthophosphate (R02102, EC 3.1.3.-). Catalysed by pyrimidine 5'-nucleotidase: N1495_04610.
dCMP => Deoxycytidine. dCMP + H2O <=> Deoxycytidine + Orthophosphate (R01664, EC 3.1.3.-). Catalysed by pyrimidine 5'-nucleotidase: N1495_04610.
dTMP => Thymidine. dTMP + H2O <=> Thymidine + Orthophosphate (R01569, EC 3.1.3.-). Catalysed by pyrimidine 5'-nucleotidase: N1495_04610.
Adenosine <=> Adenine. Adenosine + Orthophosphate <=> Adenine + alpha-D-Ribose 1-phosphate (R01561, EC 2.4.2.1). Catalysed by purine-nucleoside phosphorylase: deoD.
Xanthine => Xanthosine 5'-phosphate. Xanthosine 5'-phosphate + Diphosphate <=> Xanthine + 5-Phospho-alpha-D-ribose 1-diphosphate (R02142, EC 2.4.2.8). Catalysed by hypoxanthine phosphoribosyltransferase: hpt.
Xanthosine <=> Xanthine. Xanthosine + Orthophosphate <=> Xanthine + alpha-D-Ribose 1-phosphate (R02297, EC 2.4.2.1). Catalysed by purine-nucleoside phosphorylase: deoD.
ATP => dATP. ATP + Formate <=> dATP + CO2 + H2O (R11634, EC 1.1.98.6). Catalysed by ribonucleoside-triphosphate reductase (formate): nrdD (N1495_02550).
GTP => dGTP. GTP + Formate <=> dGTP + CO2 + H2O (R11633, EC 1.1.98.6). Catalysed by ribonucleoside-triphosphate reductase (formate): nrdD.
UTP => dUTP. UTP + Formate <=> dUTP + CO2 + H2O (R11635, EC 1.1.98.6). Catalysed by ribonucleoside-triphosphate reductase (formate): nrdD.
CTP => dCTP. CTP + Formate <=> dCTP + CO2 + H2O (R11636, EC 1.1.98.6). Catalysed by ribonucleoside-triphosphate reductase (formate): nrdD.
dIDP <=> dITP. ATP + dIDP <=> ADP + dITP (R03530, EC 2.7.4.6). Catalysed by nucleoside-diphosphate kinase: ndk.
Deoxyinosine <=> Hypoxanthine. Deoxyinosine + Orthophosphate <=> Hypoxanthine + 2-Deoxy-D-ribose 1-phosphate (R02748, EC 2.4.2.1). Catalysed by purine-nucleoside phosphorylase: deoD.
IDP <=> ITP. ATP + IDP <=> ADP + ITP (R00722, EC 2.7.4.6). Catalysed by nucleoside-diphosphate kinase: ndk.
Deoxyadenosine <=> Adenine. Deoxyadenosine + Orthophosphate <=> Adenine + 2-Deoxy-D-ribose 1-phosphate (R02557, EC 2.4.2.1). Catalysed by purine-nucleoside phosphorylase: deoD.

This pathway is Nucleotide metabolism - Streptococcus didelphis.
KEGG pathway sdid01232
Class: Pathway map

Modules complete in this genome:
Deoxyribonucleotide biosynthesis, ADP/GDP/CDP/UDP => dATP/dGTP/dCTP/dUTP (M00053)
Pyrimidine deoxyribonucleotide biosynthesis, UDP => dTTP (M00938)
